Pathway: Biosynthesis of unsaturated fatty acids - Pseudomonas sp. HS6
KEGG pathway pshs01040
Organism: Pseudomonas sp. HS6 (Prokaryotes > Bacteria > other Gammaproteobacteria > Pseudomonas)
Projected from a reference pathway through KEGG orthologs, so not all of it need apply to this organism.
Class: Metabolism > Lipid metabolism

## Reactions
* Palmitoyl-CoA => Hexadecanoic acid. Palmitoyl-CoA + H2O <=> CoA + Hexadecanoic acid (R01274, EC 3.1.2.2, 3.1.2.20, 3.1.2.-). Catalysed by acyl-CoA thioesterase I: JJN09_17880; acyl-CoA thioesterase II: tesB (JJN09_22285); acyl-CoA thioesterase: JJN09_19695.
* Stearoyl-CoA => Oleoyl-CoA. Stearoyl-CoA + 2 Ferrocytochrome b5 + Oxygen + 2 H+ <=> Oleoyl-CoA + 2 Ferricytochrome b5 + 2 H2O (R02222, EC 1.14.19.1). Catalysed by stearoyl-CoA desaturase (Delta-9 desaturase): JJN09_27635.
* Palmitoyl-CoA => Palmitoleoyl-CoA. Palmitoyl-CoA + 2 Ferrocytochrome b5 + Oxygen + 2 H+ <=> Palmitoleoyl-CoA + 2 Ferricytochrome b5 + 2 H2O (R12173, EC 1.14.19.1). Catalysed by stearoyl-CoA desaturase (Delta-9 desaturase): JJN09_27635.
